AUG25_reduced_model_CF_ZeLa_P4_Bio148 (LewisLabUCSD/iCHO3K): ARACHIDONIC ACID METABOLISM
Organism: an organism or community that the file does not name
7 reactions and 14 genes.

1. GapFill-R07034 (HMR_0960)
   2 reduced glutathione + 5-hydroperoxy-6-trans-8,11,14-cis-eicosatetraenoate <-> h2o + oxidized glutathione + 5(s)-hete  (cytosol)
   Genes: Gpx2 or Gpx7 or Gpx3 or Gpx6 or Gpx5 or Gpx1 or Gpx8

2. RE3476 (RE3476C)
   NADP+ + 5(s)-hete <-> H+ + NADPH + 5-oxo-(6e,8z,11z,14z)-eicosatetraenoic acid  (cytosol)
   Genes: Chcr2 or LOC100752270 or Chcr1

3. Carbonyl Reductase (NADPH) (HMR_0980)
   NADP+ + 5,12-dihydroxy-6,8,10,14-eicosatetraenoic acid <-> H+ + NADPH + 5-oxo-(6e,8z,11z,14z)-eicosatetraenoic acid  (cytosol)
   Genes: LOC100771290 or Cbr3

4. RE3526 (RE3526C)
   o2 + 2 5-oxo-(6e,8z,11z,14z)-eicosatetraenoic acid -> 2 5-oxo-12(s)-hydroxy-eicosa-6e,8z,10e,14z-tetraenoate  (cytosol)
   Genes: Alox12

5. RE3470 (RE3470C)
   NADP+ + 5,12-dihydroxy-6,8,10,14-eicosatetraenoic acid <-> H+ + NADPH + 5-oxo-12(s)-hydroxy-eicosa-6e,8z,10e,14z-tetraenoate  (cytosol)
   Genes: Chcr2 or LOC100752270 or Chcr1

6. RE3520 (RE3520C)
   12(S)-HPETE <-> (5z,9e,14z)-(8xi,11r,12s)-11,12-epoxy-8-hydroxyicosa-5,9,14-trienoate  (cytosol)
   Genes: Gpx4

7. RE3520 (RE3520E)
   12(S)-HPETE <-> (5z,9e,14z)-(8xi,11r,12s)-11,12-epoxy-8-hydroxyicosa-5,9,14-trienoate  (extracellular space)
   Genes: Gpx5 or Gpx6 or Gpx7 or Gpx3

Genes: Gpx2, Gpx7, Gpx3, Gpx6, Gpx5, Gpx1, Gpx8, LOC100771290, Cbr3, Chcr2, LOC100752270, Chcr1, Gpx4, Alox12